beta-Alanine metabolism in Kangiella koreensis DSM 16069
Subsystem of KBase model GCF_000024085.1, a genome-scale metabolic model of Kangiella koreensis DSM 16069. It holds 3 reactions and 4 genes.
The model file names no subsystems; reactions are grouped by the subsystem or pathway that their identifiers have in BiGG, VMH, KEGG or MetaCyc, so a group may be only a fragment of its pathway.

1. 3-Hydroxypropionyl-CoA hydro-lyase, EC 4.2.1.116, 4.2.1.17
   3-Hydroxypropanoyl-CoA ⇌ H2O + Acrylyl-CoA  (cytosol)
   Genes: KKOR_RS09950 and KKOR_RS00065 and KKOR_RS09675

2. L-aspartate 1-carboxy-lyase (beta-alanine-forming), EC 4.1.1.11, 4.1.1.15
   L-Aspartate + H+ → CO2 + beta-Alanine  (cytosol)

3. (R)-Pantoate:beta-alanine ligase (AMP-forming), EC 6.3.2.1
   ATP + beta-Alanine + Pantoate → PPi + AMP + 2 H+ + PAN  (cytosol)
   Genes: KKOR_RS01725